Aliivibrio_sp_A16_bc60_testmultiplegenomes (TheMEMOLab/SalmonMicrobialGenomeAtlas_SMGA): Pyrimidine catabolism
Organism: an organism or community that the file does not name
13 reactions and 12 genes.

reaction | equation | compartment | EC | gene rule | PMID
ATP:2-deoxy-5-hydroxymethylcytidine-5-diphosphate phosphotransferase | 2-Deoxy-5-hydroxymethylcytidine-5-diphosphate + ATP <-> 2-Deoxy-5-hydroxymethylcytidine-5-triphosphate + ADP | cytosol | - | Aliivibrio_sp._A16_bc60__testmultiplegenomes.RAST.CDS.1227 | -
Cytosine Deaminase | cytosine + H2O + H+ -> Ammonium + uracil | cytosol | 3.5.4.1 | Aliivibrio_sp._A16_bc60__testmultiplegenomes.RAST.CDS.1138 | -
Pyrimidine-Nucleoside Phosphorylase (Uracil) | phosphate + Uridine <-> alpha-D-Ribose 1-phosphate + uracil | cytosol | 2.4.2.2, 2.4.2.3 | Aliivibrio_sp._A16_bc60__testmultiplegenomes.RAST.CDS.2238 | -
dCMP deaminase irreversible | dCMP + H2O + H+ -> dUMP + Ammonium | cytosol | - | Aliivibrio_sp._A16_bc60__testmultiplegenomes.RAST.CDS.3330 | -
5-Nucleotidase (dUMP) | dUMP + H2O -> Deoxyuridine + phosphate | cytosol | 3.1.3.5, 3.1.3.89 | Aliivibrio_sp._A16_bc60__testmultiplegenomes.RAST.CDS.90 or Aliivibrio_sp._A16_bc60__testmultiplegenomes.RAST.CDS.90 or (Aliivibrio_sp._A16_bc60__testmultiplegenomes.RAST.CDS.3541 or Aliivibrio_sp._A16_bc60__testmultiplegenomes.RAST.CDS.1399 or Aliivibrio_sp._A16_bc60__testmultiplegenomes.RAST.CDS.2217 or Aliivibrio_sp._A16_bc60__testmultiplegenomes.RAST.CDS.2125) or (Aliivibrio_sp._A16_bc60__testmultiplegenomes.RAST.CDS.666 or Aliivibrio_sp._A16_bc60__testmultiplegenomes.RAST.CDS.90) | -
5-Methylcytosine aminohydrolase | 5-Methylcytosine + H2O + H+ -> Ammonium + Thymine | cytosol | - | Aliivibrio_sp._A16_bc60__testmultiplegenomes.RAST.CDS.1138 | -
Thymidine Phosphorylase | phosphate + Thymidine <-> 2-Deoxy-D-ribose 1-phosphate + Thymine | cytosol | 2.4.2.2, 2.4.2.4 | Aliivibrio_sp._A16_bc60__testmultiplegenomes.RAST.CDS.1111 | -
5-Nucleotidase (UMP) | H2O + UMP -> phosphate + Uridine | cytosol | 3.1.3.5 | (Aliivibrio_sp._A16_bc60__testmultiplegenomes.RAST.CDS.90 or Aliivibrio_sp._A16_bc60__testmultiplegenomes.RAST.CDS.666) or (Aliivibrio_sp._A16_bc60__testmultiplegenomes.RAST.CDS.2125 or Aliivibrio_sp._A16_bc60__testmultiplegenomes.RAST.CDS.3541 or Aliivibrio_sp._A16_bc60__testmultiplegenomes.RAST.CDS.2217 or Aliivibrio_sp._A16_bc60__testmultiplegenomes.RAST.CDS.1399) or Aliivibrio_sp._A16_bc60__testmultiplegenomes.RAST.CDS.90 | -
5-Nucleotidase (dCMP) | dCMP + H2O -> Deoxycytidine + phosphate | cytosol | 3.1.3.5, 3.1.3.89 | Aliivibrio_sp._A16_bc60__testmultiplegenomes.RAST.CDS.90 or (Aliivibrio_sp._A16_bc60__testmultiplegenomes.RAST.CDS.2217 or Aliivibrio_sp._A16_bc60__testmultiplegenomes.RAST.CDS.1399 or Aliivibrio_sp._A16_bc60__testmultiplegenomes.RAST.CDS.3541 or Aliivibrio_sp._A16_bc60__testmultiplegenomes.RAST.CDS.2125) or (Aliivibrio_sp._A16_bc60__testmultiplegenomes.RAST.CDS.666 or Aliivibrio_sp._A16_bc60__testmultiplegenomes.RAST.CDS.90) | -
Deoxycytidine Deaminase | Deoxycytidine + H2O + H+ -> Deoxyuridine + Ammonium | cytosol | 3.5.4.5 | Aliivibrio_sp._A16_bc60__testmultiplegenomes.RAST.CDS.2183 | -
5-Nucleotidase (CMP) | CMP + H2O -> Cytidine + phosphate | cytosol | 3.1.3.5, 3.1.3.91 | (Aliivibrio_sp._A16_bc60__testmultiplegenomes.RAST.CDS.666 or Aliivibrio_sp._A16_bc60__testmultiplegenomes.RAST.CDS.90) or (Aliivibrio_sp._A16_bc60__testmultiplegenomes.RAST.CDS.2125 or Aliivibrio_sp._A16_bc60__testmultiplegenomes.RAST.CDS.3541 or Aliivibrio_sp._A16_bc60__testmultiplegenomes.RAST.CDS.1399 or Aliivibrio_sp._A16_bc60__testmultiplegenomes.RAST.CDS.2217) or Aliivibrio_sp._A16_bc60__testmultiplegenomes.RAST.CDS.90 | -
Cytidine Deaminase | Cytidine + H2O + H+ -> Ammonium + Uridine | cytosol | 3.5.4.5 | Aliivibrio_sp._A16_bc60__testmultiplegenomes.RAST.CDS.2183 | -
5-Nucleotidase (dTMP) | dTMP + H2O -> phosphate + Thymidine | cytosol | 3.1.3.35, 3.1.3.5, 3.1.3.89 | (Aliivibrio_sp._A16_bc60__testmultiplegenomes.RAST.CDS.666 or Aliivibrio_sp._A16_bc60__testmultiplegenomes.RAST.CDS.90) or (Aliivibrio_sp._A16_bc60__testmultiplegenomes.RAST.CDS.2125 or Aliivibrio_sp._A16_bc60__testmultiplegenomes.RAST.CDS.1399 or Aliivibrio_sp._A16_bc60__testmultiplegenomes.RAST.CDS.2217 or Aliivibrio_sp._A16_bc60__testmultiplegenomes.RAST.CDS.3541) or Aliivibrio_sp._A16_bc60__testmultiplegenomes.RAST.CDS.90 | -